Path2Models BMID000000142188: One carbon pool by folate
Organism: Calothrix sp. PCC 7507
19 reactions and 12 genes.
The model assigns no subsystems; reactions are grouped by the KEGG pathway of their KEGG reaction, so a group may be only a fragment of its pathway. Arrows are two-way because the pipeline did not curate directions.

1. 5,10-methylenetetrahydrofolate,NADPH:dUMP C-methyltransferase (MNXR16754_i), EC 2.1.1.148
   H(+) + (6R)-5,10-methylenetetrahydrofolate + dUMP + NADPH <=> dTMP + NADP(+) + (6S)-5,6,7,8-tetrahydrofolate  (intracellular)
   Genes: Cal7507_0201

2. 5-methyltetrahydrofolate:NADP+ oxidoreductase (MNXR3645_i), EC 1.5.1.20, 1.7.99.5
   H(+) + (6R)-5,10-methylenetetrahydrofolate + NADPH <=> 5-methyltetrahydrofolate(2-) + NADP(+)  (intracellular)
   Genes: Cal7507_2228

3. 5-Methyltetrahydrofolate:L-homocysteine S-methyltransferase (MNXR3495_i), EC 2.1.1.13, 2.1.1.14
   L-methionine zwitterion + (6S)-5,6,7,8-tetrahydrofolate <=> homocysteine zwitterion + 5-methyltetrahydrofolate(2-)  (intracellular)
   Genes: Cal7507_0968

4. 5-methyltetrahydrofolate:NAD+ oxidoreductase (MNXR3644_i), EC 1.5.1.20
   H(+) + NADH(2-) + (6R)-5,10-methylenetetrahydrofolate <=> 5-methyltetrahydrofolate(2-) + NAD(+)  (intracellular)
   Genes: Cal7507_2228

5. 5-methyltetrahydrofolate:ferredoxin oxidoreductase (MNXR8683_i), EC 1.5.7.1
   2 H(+) + 2 reduced ferredoxin + (6R)-5,10-methylenetetrahydrofolate <=> 2 oxidized ferredoxin + 5-methyltetrahydrofolate(2-)  (intracellular)
   Genes: Cal7507_2228

6. 5,10-methylenetetrahydrofolate:NAD+ oxidoreductase (MNXR3643_i), EC 1.5.1.15, 1.5.1.5
   (6R)-5,10-methylenetetrahydrofolate + NAD(+) <=> NADH(2-) + (6R)-5,10-methenyltetrahydrofolate  (intracellular)
   Genes: Cal7507_2673

7. R04326 (MNXR15637_i), EC 2.1.2.2
   H2O + N(1)-(5-phospho-D-ribosyl)glycinamide(1-) + (6R)-5,10-methenyltetrahydrofolate <=> 2 H(+) + N(2)-formyl-N(1)-(5-phospho-D-ribosyl)glycinamide(2-) + (6S)-5,6,7,8-tetrahydrofolate  (intracellular)
   Genes: Cal7507_1595 or Cal7507_4085

8. 10-Formyltetrahydrofolate:5'-phosphoribosylglycinamide formyltransferase (MNXR2551_i), EC 2.1.2.2
   H(+) + N(2)-formyl-N(1)-(5-phospho-D-ribosyl)glycinamide(2-) + (6S)-5,6,7,8-tetrahydrofolate <=> 10-formyltetrahydrofolate(2-) + N(1)-(5-phospho-D-ribosyl)glycinamide(1-)  (intracellular)
   Genes: Cal7507_1595 or Cal7507_4085 or Cal7507_1466

9. 10-Formyltetrahydrofolate:5'-phosphoribosyl-5-amino-4-imidazolecarboxamide formyltransferase (MNXR588_i), EC 2.1.2.3
   10-formyltetrahydrofolate(2-) + 5-amino-1-(5-phospho-D-ribosyl)imidazole-4-carboxamide(2-) <=> 5-formamido-1-(5-phospho-D-ribosyl)imidazole-4-carboxamide(2-) + (6S)-5,6,7,8-tetrahydrofolate  (intracellular)
   Genes: Cal7507_1466 or Cal7507_1595 or Cal7507_4085

10. 5,10-Methylenetetrahydrofolate:glycine hydroxymethyltransferase (MNXR2619_i), EC 2.1.2.1
   (6R)-5,10-methylenetetrahydrofolate + H2O + glycine <=> L-serine + (6S)-5,6,7,8-tetrahydrofolate  (intracellular)
   Genes: Cal7507_3782 or Cal7507_4700

11. S-aminomethyldihydrolipoylprotein:(6S)-tetrahydrofolate aminomethyltransferase (ammonia-forming) (MNXR55550_i), EC 2.1.2.10
   NH4(+) + dihydrolipoylprotein + (6R)-5,10-methylenetetrahydrofolate <=> (6S)-5,6,7,8-tetrahydrofolate + S(8)-aminomethyldihydrolipoylprotein  (intracellular)
   Genes: Cal7507_4700 or Cal7507_3782

12. 10-Formyltetrahydrofolate amidohydrolase (MNXR2317_i), EC 3.5.1.10
   H2O + 10-formyltetrahydrofolate(2-) <=> H(+) + formate + (6S)-5,6,7,8-tetrahydrofolate  (intracellular)
   Genes: Cal7507_1092

13. Formate:tetrahydrofolate ligase (ADP-forming) (MNXR2319_i), EC 3.5.4.9, 6.3.4.3
   ATP + formate + (6S)-5,6,7,8-tetrahydrofolate <=> 10-formyltetrahydrofolate(2-) + ADP + phosphate  (intracellular)
   Genes: Cal7507_1466 or Cal7507_1595 or Cal7507_4085

14. 5,10-Methenyltetrahydrofolate 5-hydrolase (decyclizing) (MNXR3641_i), EC 3.5.4.9, 6.3.4.3
   H2O + (6R)-5,10-methenyltetrahydrofolate <=> H(+) + 10-formyltetrahydrofolate(2-)  (intracellular)
   Genes: Cal7507_2673

15. 10-Formyltetrahydrofolate:L-methionyl-tRNA N-formyltransferase (MNXR55425_i), EC 2.1.2.9
   (6S)-5,6,7,8-tetrahydrofolate + N-formylmethionyl-tRNA(fMet) <=> 10-formyltetrahydrofolate(2-) + Met-tRNA(Met)  (intracellular)
   Genes: Cal7507_5025

16. 5,10-Methylenetetrahydrofolate:D-alanine 2-hydroxymethyltransferase (MNXR14750_i), EC 2.1.2.7
   D-alanine zwitterion + (6R)-5,10-methylenetetrahydrofolate + H2O <=> 2-methylserine zwitterion + (6S)-5,6,7,8-tetrahydrofolate  (intracellular)
   Genes: Cal7507_3782 or Cal7507_4700

17. 5,10-methylenetetrahydrofolate:NADP+ oxidoreductase (MNXR3642_i), EC 1.5.1.5
   (6R)-5,10-methylenetetrahydrofolate + NADP(+) <=> (6R)-5,10-methenyltetrahydrofolate + NADPH  (intracellular)
   Genes: Cal7507_2673

18. 5-Formyltetrahydrofolate cyclo-ligase (ADP-forming) (MNXR55443_i), EC 6.3.3.2
   H(+) + ATP + 5-Formyltetrahydrofolate <=> H(+) + (6R)-5,10-methenyltetrahydrofolate + ADP + phosphate  (intracellular)
   Genes: Cal7507_2049

19. S-Aminomethyldihydrolipoylprotein:(6S)-tetrahydrofolate aminomethyltransferase (ammonia-forming) (MNXR55428_i), EC 2.1.2.10
   H2O + (6R)-5,10-methenyltetrahydrofolate <=> H(+) + 5-Formyltetrahydrofolate  (intracellular)
   Genes: Cal7507_4700